One subsystem of blankName (saracardoso/Metabolic_Models), a genome-scale metabolic model of Homo sapiens: 4034 reactions and 586 genes (part 16 of 20).

reaction | equation | compartment | EC | gene rule | PMID
Transport of ValProTrp, Extracellular | H+ [extracellular] + Valyl-Prolyl-Tryptophan [extracellular] => H+ [cytosol] + Valyl-Prolyl-Tryptophan [cytosol] | several | - | SLC15A1 or SLC15A2 | - Closed in the default model.
Transport of ValSerArg, Extracellular | H+ [extracellular] + Valyl-Seryl-Arginine [extracellular] => H+ [cytosol] + Valyl-Seryl-Arginine [cytosol] | several | - | SLC15A1 or SLC15A2 | - Closed in the default model.
Transport of ValTrpPhe, Extracellular | H+ [extracellular] + Valyl-Tryptophanyl-Phenylalanine [extracellular] => H+ [cytosol] + Valyl-Tryptophanyl-Phenylalanine [cytosol] | several | - | SLC15A1 or SLC15A2 | - Closed in the default model.
Transport of ValTrpVal, Extracellular | H+ [extracellular] + Valyl-Tryptophanyl-Valine [extracellular] => H+ [cytosol] + Valyl-Tryptophanyl-Valine [cytosol] | several | - | SLC15A1 or SLC15A2 | - Closed in the default model.
Transport of ValVal, Extracellular | H+ [extracellular] + Valyl-Valine [extracellular] => H+ [cytosol] + Valyl-Valine [cytosol] | several | - | SLC15A1 or SLC15A2 | - Closed in the default model.
Transport of TrpGlyAsp, Extracellular | H+ [extracellular] + Tryptophanyl-Glycyl-Aspartate [extracellular] => H+ [cytosol] + Tryptophanyl-Glycyl-Aspartate [cytosol] | several | - | SLC15A1 or SLC15A2 | - Closed in the default model.
Transport of 1-Gamma-Linolenoyl-Cholesterol, Cholesterol-Ester (18:3, Delta 6, 9, 12) | 1-Gamma-Linolenoyl-Cholesterol, Cholesterol-Ester (18:3, Delta 6, 9, 12) [extracellular] => 1-Gamma-Linolenoyl-Cholesterol, Cholesterol-Ester (18:3, Delta 6, 9, 12) [cytosol] | several | - | - | - Closed in the default model.
Intracellular Transport of 1-Gamma-Linolenoyl-Cholesterol, Cholesterol-Ester (18:3, Delta 6, 9, 12) | 1-Gamma-Linolenoyl-Cholesterol, Cholesterol-Ester (18:3, Delta 6, 9, 12) [cytosol] => 1-Gamma-Linolenoyl-Cholesterol, Cholesterol-Ester (18:3, Delta 6, 9, 12) [lysosome] | several | - | - | - Closed in the default model.
Transport of 1-Gamma-Linolenoyl-Cholesterol, Cholesterol-Ester (18:2, Delta 9, 12) | 1-Linoleoyl-Cholesterol, Cholesterol-Ester (18:2, Delta 9, 12) [extracellular] => 1-Linoleoyl-Cholesterol, Cholesterol-Ester (18:2, Delta 9, 12) [cytosol] | several | - | - | - Closed in the default model.
Intracellular Transport of 1-Linoleoyl-Cholesterol, Cholesterol-Ester (18:2, Delta 9, 12) | 1-Linoleoyl-Cholesterol, Cholesterol-Ester (18:2, Delta 9, 12) [cytosol] => 1-Linoleoyl-Cholesterol, Cholesterol-Ester (18:2, Delta 9, 12) [lysosome] | several | - | - | - Closed in the default model.
Transport of 1-Vaccenoyl-Cholesterol, Cholesterol-Ester (18:1, Delta 11) | 1-Vaccenoyl-Cholesterol, Cholesterol-Ester (18:1, Delta 11) [extracellular] => 1-Vaccenoyl-Cholesterol, Cholesterol-Ester (18:1, Delta 11) [cytosol] | several | - | - | - Closed in the default model.
Intracellular Transport of 1-Vaccenoyl-Cholesterol, Cholesterol-Ester (18:1, Delta 11) | 1-Vaccenoyl-Cholesterol, Cholesterol-Ester (18:1, Delta 11) [cytosol] => 1-Vaccenoyl-Cholesterol, Cholesterol-Ester (18:1, Delta 11) [lysosome] | several | - | - | - Closed in the default model.
Transport of 1-Timnodnoyl-Cholesterol, Cholesterol-Ester (20:5, Delta 5, 8, 11, 14, 17) | 1-Timnodnoyl-Cholesterol, Cholesterol-Ester (20:5, Delta 5,8,11,14,17) [extracellular] => 1-Timnodnoyl-Cholesterol, Cholesterol-Ester (20:5, Delta 5,8,11,14,17) [cytosol] | several | - | - | - Closed in the default model.
Intracellular Transport of 1-Timnodnoyl-Cholesterol, Cholesterol-Ester (20:5, Delta 5, 8, 11, 14, 17) | 1-Timnodnoyl-Cholesterol, Cholesterol-Ester (20:5, Delta 5,8,11,14,17) [cytosol] => 1-Timnodnoyl-Cholesterol, Cholesterol-Ester (20:5, Delta 5,8,11,14,17) [lysosome] | several | - | - | - Closed in the default model.
Transport of Cholesteryl Arachidonate, Cholesterol-Ester (20:4, Delta 5, 8, 11, 14) | Cholesteryl Arachidonate, Cholesterol-Ester (20:4, Delta 5,8,11,14) [extracellular] => Cholesteryl Arachidonate, Cholesterol-Ester (20:4, Delta 5,8,11,14) [cytosol] | several | - | - | - Closed in the default model.
Intracellular Transport of Cholesteryl Arachidonate, Cholesterol-Ester (20:4, Delta 5, 8, 11, 14) | Cholesteryl Arachidonate, Cholesterol-Ester (20:4, Delta 5,8,11,14) [cytosol] => Cholesteryl Arachidonate, Cholesterol-Ester (20:4, Delta 5,8,11,14) [lysosome] | several | - | - | - Closed in the default model.
Transport of Cholesteryl Docosahexanoate, Cholesterol-Ester (22:6, Delta 4, 7, 10, 13, 16, 19) | Cholesteryl Docosahexanoate, Cholesterol-Ester (22:6, Delta 4,7,10,13,16,19) [extracellular] => Cholesteryl Docosahexanoate, Cholesterol-Ester (22:6, Delta 4,7,10,13,16,19) [cytosol] | several | - | - | - Closed in the default model.
Intracellular Transport of Cholesteryl Docosahexanoate, Cholesterol-Ester (22:6, Delta 4, 7, 10, 13, 16, 19) | Cholesteryl Docosahexanoate, Cholesterol-Ester (22:6, Delta 4,7,10,13,16,19) [cytosol] => Cholesteryl Docosahexanoate, Cholesterol-Ester (22:6, Delta 4,7,10,13,16,19) [lysosome] | several | - | - | - Closed in the default model.
Transport of 3-Hydroxy Butyryl Carnitine | 3-Hydroxy Butyryl Carnitine [extracellular] <=> 3-Hydroxy Butyryl Carnitine [cytosol] | several | - | - | -
Transport of 3-Hydroxydodecanoylcarnitine | 3-Hydroxydodecanoylcarnitine [extracellular] <=> 3-Hydroxydodecanoylcarnitine [cytosol] | several | - | - | -
Transport of 3-Hydroxydecanoylcarnitine | 3-Hydroxydecanoylcarnitine [extracellular] <=> 3-Hydroxydecanoylcarnitine [cytosol] | several | - | - | -
Transport of 3-Hydroxyhexadecenoylcarnitine | 3-Hydroxyhexadecenoylcarnitine [extracellular] <=> 3-Hydroxyhexadecenoylcarnitine [cytosol] | several | - | - | -
Transport of 3-Hydroxyhexadecanoylcarnitine | 3-Hydroxyhexadecanoylcarnitine [extracellular] <=> 3-Hydroxyhexadecanoylcarnitine [cytosol] | several | - | - | -
Transport of 3-Hydroxy-Isovaleryl Carnitine | 3-Hydroxy-Isovaleryl Carnitine [extracellular] <=> 3-Hydroxy-Isovaleryl Carnitine [cytosol] | several | - | - | -
Transport of 3-Hydroxyoctadecadienoylcarnitine | 3-Hydroxyoctadecadienoylcarnitine [extracellular] <=> 3-Hydroxyoctadecadienoylcarnitine [cytosol] | several | - | - | -
Transport of 3-Hydroxyoctadecanoyl Carnitine | 3-Hydroxyoctadecanoyl Carnitine [extracellular] <=> 3-Hydroxyoctadecanoyl Carnitine [cytosol] | several | - | - | -
Transport of 3-Hydroxy-Octadecenoyl Carnitine | 3-Hydroxy-Octadecenoyl Carnitine [extracellular] => 3-Hydroxy-Octadecenoyl Carnitine [cytosol] | several | - | - | - Closed in the default model.
Transport of 3-Hydroxy-Tetradecanoyl Carnitine | 3-Hydroxy-Tetradecanoyl Carnitine [extracellular] <=> 3-Hydroxy-Tetradecanoyl Carnitine [cytosol] | several | - | - | -
Transport of 3-Hydroxy Tetradecenoyl-7-Carnitine | 3-Hydroxy Tetradecenoyl-7-Carnitine [extracellular] <=> 3-Hydroxy Tetradecenoyl-7-Carnitine [cytosol] | several | - | - | -
Transport of 3-Hydroxy Trans7, 10-Hexadecadienoyl Carnitine | 3-Hydroxy Trans7,10-Hexadecadienoyl Carnitine [extracellular] <=> 3-Hydroxy Trans7,10-Hexadecadienoyl Carnitine [cytosol] | several | - | - | -
Transport of 3-Hydroxy Trans5, 8Tetradecadienoyl Carnitine | 3-Hydroxy Trans5,8Tetradecadienoyl Carnitine [extracellular] <=> 3-Hydroxy Trans5,8Tetradecadienoyl Carnitine [cytosol] | several | - | - | -
Transport of Decenoyl Carnitine | Decenoyl Carnitine [extracellular] => Decenoyl Carnitine [cytosol] | several | - | - | - Closed in the default model.
Transport of Decanoyl Carnitine | Decanoyl Carnitine [extracellular] <=> Decanoyl Carnitine [cytosol] | several | - | - | -
Transport of Sebacoyl Carnitine | Sebacoyl Carnitine [extracellular] <=> Sebacoyl Carnitine [cytosol] | several | - | - | -
Transport of Dodecanedioyl Carnitine | Dodecanedioyl Carnitine [extracellular] <=> Dodecanedioyl Carnitine [cytosol] | several | - | - | -
Transport of Hexadecanedioic Acid Mono-L-Carnitine Ester | Hexadecanedioic Acid Mono-L-Carnitine Ester [extracellular] <=> Hexadecanedioic Acid Mono-L-Carnitine Ester [cytosol] | several | - | - | -
Transport of Malonyl Carnitine | Malonyl Carnitine [extracellular] => Malonyl Carnitine [cytosol] | several | - | - | - Closed in the default model.
Transport of Succinyl Carnitine | Succinyl Carnitine [extracellular] => Succinyl Carnitine [cytosol] | several | - | - | - Closed in the default model.
Transport of Tiglyl Carnitine | Tiglyl Carnitine [extracellular] <=> Tiglyl Carnitine [cytosol] | several | - | - | -
Transport of Glutaryl Carnitine | Glutaryl Carnitine [extracellular] <=> Glutaryl Carnitine [cytosol] | several | - | - | -
Transport of Adipoyl Carnitine | Adipoyl Carnitine [extracellular] <=> Adipoyl Carnitine [cytosol] | several | - | - | -
Transport of Octenoyl Carnitine | Octenoyl Carnitine [extracellular] => Octenoyl Carnitine [cytosol] | several | - | - | - Closed in the default model.
Transport of Octanoyl Carnitine | L-octanoylcarnitine [extracellular] <=> L-octanoylcarnitine [cytosol] | several | - | - | -
Transport of Suberyl Carnitine | Suberyl Carnitine [extracellular] <=> Suberyl Carnitine [cytosol] | several | - | - | -
Transport of Lauroyl Carnitine | Lauroyl Carnitine [extracellular] => Lauroyl Carnitine [cytosol] | several | - | - | - Closed in the default model.
Transport of Dodecenoyl Carnitine | Dodecenoyl Carnitine [extracellular] => Dodecenoyl Carnitine [cytosol] | several | - | - | - Closed in the default model.
Transport of Decadienoyl Carnitine | Decadienoyl Carnitine [extracellular] => Decadienoyl Carnitine [cytosol] | several | - | - | - Closed in the default model.
Transport of Isovaleryl Carnitine | Isovaleryl Carnitine [extracellular] <=> Isovaleryl Carnitine [cytosol] | several | - | - | -
Transport of Tetradecadienoyl Carnitine | Tetradecadienoyl Carnitine [extracellular] => Tetradecadienoyl Carnitine [cytosol] | several | - | - | - Closed in the default model.
Transport of Tetradecenoyl Carnitine | Tetradecenoyl Carnitine [extracellular] => Tetradecenoyl Carnitine [cytosol] | several | - | - | - Closed in the default model.
Intracellular Transport for Benzoyl-Glycine | hippurate [mitochondria] => hippurate [cytosol] | several | - | - | - Closed in the default model.
Transport of Hippurate (Benzoylglycine), Extracellular | hippurate [cytosol] <=> hippurate [extracellular] | several | - | - | -
Transport of Phenylacetylglycine, Mitochondrial | phenylacetylglycine [mitochondria] => phenylacetylglycine [cytosol] | several | - | - | - Closed in the default model.
Transport of phenylacetylglycine | phenylacetylglycine [cytosol] => phenylacetylglycine [extracellular] | several | - | - | 19072164 Closed in the default model.
Transport of Hexanoate (N-C6:0), Mitochondrial | Hexanoate (N-C6:0) [mitochondria] => Hexanoate (N-C6:0) [cytosol] | several | - | - | - Closed in the default model.
Transport of Hexanoate (N-C6:0), Extracellular | Hexanoate (N-C6:0) [cytosol] => Hexanoate (N-C6:0) [extracellular] | several | - | - | - Closed in the default model.
Transport of Hexanoate (N-C6:0), Peroxisome | Hexanoate (N-C6:0) [peroxisome] => Hexanoate (N-C6:0) [cytosol] | several | - | - | - Closed in the default model.
Intracellular Transport of Pacald | phenylacetaldehyde [cytosol] => phenylacetaldehyde [mitochondria] | several | - | - | - Closed in the default model.
Transport of Homocystine | L-Homocystine [cytosol] <=> L-Homocystine [extracellular] | several | - | - | -
3-Methoxytyramine Secretion via Secretory Vesicle (ATP Driven) | 3 3-methoxytyramine [cytosol] + 2 ATP [cytosol] + 2 H2O [cytosol] => 2 ADP [cytosol] + 2 H+ [cytosol] + 2 Pi [cytosol] + 3 3-methoxytyramine [extracellular] | several | - | - | 21749716 Closed in the default model.
Homocysteine Transport, Extracellular | homocysteine [extracellular] <=> homocysteine [cytosol] | several | - | - | 21749716
Proton Diffusion | H+ [extracellular] => H+ [cytosol] | several | - | - | 21749716 Closed in the default model.
Thiamine Monophosphate Transport (Passive - Red Blood Cell) | thiamin-P [extracellular] => thiamin-P [cytosol] | several | - | - | 21749716 Closed in the default model.
Core4 (Mucin O-Glycan) Export | core 4 [Golgi apparatus] => core 4 [extracellular] | several | - | - | 25901891 Closed in the default model.
Core5 (Mucin O-Glycan) Export | core 5 [Golgi apparatus] => core 5 [extracellular] | several | - | - | 25901891 Closed in the default model.
Core7 (Mucin O-Glycan) Export | core 7 [Golgi apparatus] => core 7 [extracellular] | several | - | - | 25901891 Closed in the default model.
Core8 (Mucin O-Glycan) Export | core 8 [Golgi apparatus] => core 8 [extracellular] | several | - | - | 25901891 Closed in the default model.
Dst_Antigen (Mucin O-Glycan) Export | disialyl-T antigen [Golgi apparatus] => disialyl-T antigen [extracellular] | several | - | - | 25901891
De-Fuc Form of Pa6 (W/O Peptide Linkage) Transport, Lysosome to Extracellular | de-Fuc form of PA6 (wo peptide linkage) [extracellular] <=> de-Fuc form of PA6 (wo peptide linkage) [cytosol] | several | - | - | 25901891
Stn_Antigen (Mucin O-Glycan) Export | sialyl-Tn antigen [Golgi apparatus] => sialyl-Tn antigen [extracellular] | several | - | - | 25901891
Transport of F1Alpha, Lysosomal | F1alpha [extracellular] <=> F1alpha [lysosome] | several | 6.2.1.2 | - | -
Transport of F1Alpha, Golgi Apparatus | F1alpha [extracellular] <=> F1alpha [Golgi apparatus] | several | - | - | -
MAR08259 | F1alpha [Golgi apparatus] => F1alpha [lysosome] | several | - | - | - Closed in the default model.
Transport of gncore  1, Golgi Apparatus | glcnac-alpha-1,4-core 1 [Golgi apparatus] => glcnac-alpha-1,4-core 1 [cytosol] | several | - | - | - Closed in the default model.
Extracellular Transport of gncore  1 | glcnac-alpha-1,4-core 1 [cytosol] => glcnac-alpha-1,4-core 1 [extracellular] | several | - | - | - Closed in the default model.
Transport of 3-(4-Hydroxyphenyl)Lactate, Mitochondrial | 4-hydroxyphenyllactate [cytosol] + H+ [cytosol] => H+ [mitochondria] + 4-hydroxyphenyllactate [mitochondria] | several | - | - | - Closed in the default model.
Transport of 3-Hydroxy-Isobutyrate, Mitochondrial | 3-hydroxyisobutyrate [mitochondria] => 3-hydroxyisobutyrate [cytosol] | several | - | - | -
Transport of 3-Hydroxy-2-Methylpropanoate, Diffusion | 3-hydroxyisobutyrate [cytosol] <=> 3-hydroxyisobutyrate [extracellular] | several | 3.1.1.4 | - | -
Transport of 3-Hydroxypropionate, Mitochondrial | hydracrylate [cytosol] <=> hydracrylate [mitochondria] | several | - | - | -
Transport of N-Acetyl-L-Glutamate, Mitochondrial | N-acetyl-L-glutamate [cytosol] <=> N-acetyl-L-glutamate [mitochondria] | several | 6.2.1.2 | - | -
Transport of L-Homoserine, Mitochondrial | homoserine [mitochondria] => homoserine [cytosol] | several | - | - | - Closed in the default model.
Transport of Phosphatidyl Glycerol Phosphate, Mitochondrial | PGP-CL pool [mitochondria] => PGP-CL pool [cytosol] | several | 6.2.1.2 | - | - Closed in the default model.
Transport of O-Methylhippurate, Extracellular | O-methylhippurate [cytosol] <=> O-methylhippurate [extracellular] | several | - | - | 4436409
Transport of Prostaglandin E2, Mitochondrial | prostaglandin E2 [mitochondria] => prostaglandin E2 [cytosol] | several | - | - | - Closed in the default model.
Transport of 5Alpha-Cholest-7-En-3Beta-Ol, Endoplasmatic Reticulum | lathosterol [cytosol] <=> lathosterol [endoplasmic reticulum] | several | - | - | -
Transport of Phosphatidylglycerol, Endoplasmatic Reticulum | PG-CL pool [mitochondria] => PG-CL pool [cytosol] | several | - | - | - Closed in the default model.
Phosphatidylglycerol Transport | PG-CL pool [extracellular] <=> PG-CL pool [cytosol] | several | 3.1.3.18 | - | 2164460, 6290284
Phosphatidylglycerol Transport by ABCa3 | ATP [cytosol] + H2O [cytosol] + PG-CL pool [cytosol] => ADP [cytosol] + H+ [cytosol] + Pi [cytosol] + PG-CL pool [extracellular] | several | - | ABCA3 | - Closed in the default model.
Transport of Phosphorylase-Limit Dextrin | glycogenin G4G4 [cytosol] <=> glycogenin G4G4 [extracellular] | several | - | - | -
Transport of 3Alpha, 7Alpha-Dihydroxy-5Beta-Cholestanate, Active Transport | 3alpha,7alpha-dihydroxy-5beta-cholestanate [cytosol] + ATP [cytosol] + H2O [cytosol] => ADP [cytosol] + H+ [cytosol] + Pi [cytosol] + 3alpha,7alpha-dihydroxy-5beta-cholestanate [extracellular] | several | - | ABCB11 or ABCC3 or ABCC11 | 19498215 Closed in the default model.
Transport of 3Alpha, 7Alpha-Dihydroxy-5Beta-Cholestanate, Sodium Symport | 3alpha,7alpha-dihydroxy-5beta-cholestanate [cytosol] + Na+ [cytosol] <=> Na+ [extracellular] + 3alpha,7alpha-dihydroxy-5beta-cholestanate [extracellular] | several | - | SLC10A1 | 19498215
Transport of 3Alpha, 7Alpha, 12Alpha-Trihydroxy-5Beta-Cholestanoate, Active Transport | 3alpha,7alpha,12alpha-trihydroxy-5beta-cholestanate [cytosol] + ATP [cytosol] + H2O [cytosol] => ADP [cytosol] + H+ [cytosol] + Pi [cytosol] + 3alpha,7alpha,12alpha-trihydroxy-5beta-cholestanate [extracellular] | several | - | ABCB11 or ABCC3 or ABCC11 | 19498215 Closed in the default model.
Transport of 3Alpha, 7Alpha, 12Alpha-Trihydroxy-5Beta-Cholestanoate, Sodium Symport | 3alpha,7alpha,12alpha-trihydroxy-5beta-cholestanate [cytosol] + Na+ [cytosol] <=> Na+ [extracellular] + 3alpha,7alpha,12alpha-trihydroxy-5beta-cholestanate [extracellular] | several | - | SLC10A1 | 19498215
Transport of 5Beta-Cholestane-3Alpha, 7Alpha, 26-Triol, Active Transport | 5beta-cholestane-3alpha,7alpha,26-triol [cytosol] + ATP [cytosol] + H2O [cytosol] => ADP [cytosol] + H+ [cytosol] + Pi [cytosol] + 5beta-cholestane-3alpha,7alpha,26-triol [extracellular] | several | - | ABCB11 or ABCC3 or ABCC11 | 19498215 Closed in the default model.
Transport of 5Beta-Cholestane-3Alpha, 7Alpha, 26-Triol, Sodium Symport | 5beta-cholestane-3alpha,7alpha,26-triol [cytosol] + Na+ [cytosol] => Na+ [extracellular] + 5beta-cholestane-3alpha,7alpha,26-triol [extracellular] | several | - | SLC10A1 | 19498215 Closed in the default model.
Transport of 7-Ketolithocholate, Active Transport | ATP [cytosol] + H2O [cytosol] + 7-Ketolithocholate [cytosol] => ADP [cytosol] + H+ [cytosol] + Pi [cytosol] + 7-Ketolithocholate [extracellular] | several | - | ABCB11 or ABCC3 or ABCC11 | 19498215 Closed in the default model.
Transport of 7-Ketolithocholate, Sodium Symport | Na+ [cytosol] + 7-Ketolithocholate [cytosol] => Na+ [extracellular] + 7-Ketolithocholate [extracellular] | several | - | SLC10A1 | 19498215 Closed in the default model.
Transport of Glycylleucine by the Apical Pept1 Amino Acid Transporters | H+ [extracellular] + Glycylleucine [extracellular] => H+ [cytosol] + Glycylleucine [cytosol] | several | - | SLC15A1 | 7858848, 14965252, 14977407, 10330047
Transport of Phenylpyruvate via Proton Symport | H+ [extracellular] + phenylpyruvate [extracellular] <=> H+ [cytosol] + phenylpyruvate [cytosol] | several | - | SLC16A7 or SLC16A3 or SLC16A1 | 4418160
Transport of Phenylpyruvate via Proton Symport, Mitochondrial | H+ [mitochondria] + phenylpyruvate [mitochondria] <=> H+ [cytosol] + phenylpyruvate [cytosol] | several | - | MPC1 and MPC2 | 22883228, 25748677
Transport 3-Methoxy-4-Hydroxymandelate, Extracellular | vanillylmandelate [cytosol] => vanillylmandelate [extracellular] | several | - | - | 15317907
Transport of Glyoxylate, Extracellular | glyoxalate [cytosol] => glyoxalate [extracellular] | several | - | - | 17055076, 23966945
2-Methylbutyrylglycine Transport, Mitochondrial | 2-methylbutyrylglycine [mitochondria] => 2-methylbutyrylglycine [cytosol] | several | - | - | - Closed in the default model.
3-Methyl-Crotonyl-Glycine Transport, Mitochondrial | 3-methylcrotonoylglycine [mitochondria] => 3-methylcrotonoylglycine [cytosol] | several | - | - | - Closed in the default model.
Isovalerylglycine Transport, Mitochondrial | isovalerylglycine [mitochondria] => isovalerylglycine [cytosol] | several | - | - | -
Transport of N-Acetyl-Tyrosine into Cytosol | N-Acetyl-Tyrosine [mitochondria] => N-Acetyl-Tyrosine [cytosol] | several | - | - | 7705801, 2507878, 11005799 Closed in the default model.
Secretion of N-Acetyl-Tyrosine | N-Acetyl-Tyrosine [cytosol] => N-Acetyl-Tyrosine [extracellular] | several | - | - | 7705801, 2507878, 11005799 Closed in the default model.
Transport of Succinylacetone | Succinylacetone [cytosol] => Succinylacetone [extracellular] | several | - | - | -
Transport of Acetyl-Vanilalanine | N-Acetylvanilalanine [mitochondria] => N-Acetylvanilalanine [cytosol] | several | - | - | - Closed in the default model.
Secretion of Acetyl-Vanilalanine | N-Acetylvanilalanine [cytosol] => N-Acetylvanilalanine [extracellular] | several | - | - | - Closed in the default model.
Secretion of Vanil-Lactate | Vanil-Lactate [cytosol] => Vanil-Lactate [extracellular] | several | - | - | - Closed in the default model.
Transport of 2-Hydroxy-3-Methyl-Valerate | 2-Hydroxy-3-Methyl-Valerate [cytosol] => 2-Hydroxy-3-Methyl-Valerate [extracellular] | several | - | - | - Closed in the default model.
Transport of 2-Hydroxy-Isovalerate | 2-Hydroxy-Isovalerate [cytosol] <=> 2-Hydroxy-Isovalerate [extracellular] | several | - | - | -
Transport of 2-Methyl-3-Hydroxy-Butyrate, Mitochondrial | 2-Methyl-3-Hydroxy-Butyrate [mitochondria] => 2-Methyl-3-Hydroxy-Butyrate [cytosol] | several | - | - | - Closed in the default model.
Transport of 2-Methyl-3-Hydroxy-Butyrate, Extracellular | 2-Methyl-3-Hydroxy-Butyrate [cytosol] => 2-Methyl-3-Hydroxy-Butyrate [extracellular] | several | - | - | - Closed in the default model.
Transport of 2-Methyl-3-Oxo-Valerate, Mitochondrial | 2-Methyl-3-Oxo-Valerate [mitochondria] => 2-Methyl-3-Oxo-Valerate [cytosol] | several | - | - | -
Transport of 2-Methyl-3-Hydroxy-Valerate | 2-Methyl-3-Hydroxy-Valerate [cytosol] => 2-Methyl-3-Hydroxy-Valerate [extracellular] | several | - | - | -
Transport of 3-Hydroxy-3-Methyl-Glutarate | 3-Hydroxy-3-Methyl-Glutarate [cytosol] => 3-Hydroxy-3-Methyl-Glutarate [extracellular] | several | - | - | -
Transport of 3-Methyl-Glutaconate, Mitochondrial | 3-Methyl-Glutaconate [mitochondria] => 3-Methyl-Glutaconate [cytosol] | several | - | - | - Closed in the default model.
Transport of 3-Methyl-Glutaconate, Extracellular | 3-Methyl-Glutaconate [cytosol] => 3-Methyl-Glutaconate [extracellular] | several | - | - | - Closed in the default model.
Transport of 3-Methyl-Glutarate | 3-Methyl-Glutarate [cytosol] => 3-Methyl-Glutarate [extracellular] | several | - | - | - Closed in the default model.
Transport of Propionyl-Glycine, Mitochondrial | Propionyl-Glycine [mitochondria] => Propionyl-Glycine [cytosol] | several | - | - | - Closed in the default model.
Transport of Propionyl-Glycine, Extracellular | Propionyl-Glycine [cytosol] => Propionyl-Glycine [extracellular] | several | - | - | - Closed in the default model.
Transport of Mevalonate-Lactone | Mevalonate-Lactone [cytosol] => Mevalonate-Lactone [extracellular] | several | - | - | 11522061 Closed in the default model.
Transport of Tiglylglycine, Mitochondrial | Tiglyl Glycine [mitochondria] => Tiglyl Glycine [cytosol] | several | - | - | - Closed in the default model.
Transport of Tiglylglycine, Extracellular | Tiglyl Glycine [cytosol] => Tiglyl Glycine [extracellular] | several | - | - | - Closed in the default model.
Transport of 3-Hydroxy-Glutarate, Mitochondrial | 3-Hydroxy-Glutarate [mitochondria] => 3-Hydroxy-Glutarate [cytosol] | several | - | - | 16573641, 18348873, 16111821
Transport of 3-Hydroxy-Glutarate, Extracellular | 3-Hydroxy-Glutarate [cytosol] => 3-Hydroxy-Glutarate [extracellular] | several | - | - | 16573641, 18348873, 16111821 Closed in the default model.
Transport of Glutaconate, Mitochondrial | Glutaconate [mitochondria] => Glutaconate [cytosol] | several | - | - | 15922108 Closed in the default model.
Transport of Glutaconate, Extracellular | Glutaconate [cytosol] => Glutaconate [extracellular] | several | - | - | 15922108 Closed in the default model.
Transport of 3-Hydroxy-Isovalerate, Mitochondrial | 3-Hydroxyisovaleric Acid [mitochondria] => 3-Hydroxyisovaleric Acid [cytosol] | several | - | - | 4684367, 7116632 Closed in the default model.
Transport of 3-Hydroxy-Isovalerate, Extracellular | 3-Hydroxyisovaleric Acid [cytosol] => 3-Hydroxyisovaleric Acid [extracellular] | several | - | - | 4684367, 7116632 Closed in the default model.
Transport of 3-Hydroxy-Adipate, Peroxisomal | 3-Hydroxy-Adipate [peroxisome] => 3-Hydroxy-Adipate [cytosol] | several | - | - | 2739576
Transport of 3-Hydroxy-Adipate, Extracellular | 3-Hydroxy-Adipate [cytosol] => 3-Hydroxy-Adipate [extracellular] | several | - | - | 2739576
Transportof 3-Hydroxy-Sebacic Acid, Peroxisomal | 3-Hydroxy-Sebacic Acid [peroxisome] => 3-Hydroxy-Sebacic Acid [cytosol] | several | - | - | 8295400, 14708889, 1444166
Transport of 3-Hydroxy-Sebacic Acid, Extracellular | 3-Hydroxy-Sebacic Acid [cytosol] => 3-Hydroxy-Sebacic Acid [extracellular] | several | 2.3.1.1 | - | 8295400, 14708889, 1444166
Transport of 3-Hydoxy-Suberic Acid, Peroxisomal | 3-Hydoxy-Suberic Acid [peroxisome] => 3-Hydoxy-Suberic Acid [cytosol] | several | - | - | 2001377
Transport of 3-Hydoxy-Suberic Acid, Extracellular | 3-Hydoxy-Suberic Acid [cytosol] => 3-Hydoxy-Suberic Acid [extracellular] | several | - | - | 2001377
Transport of 5-Hydroxy-Hexanoate, Extracellular | 5-Hydroxyhexanoic Acid [cytosol] => 5-Hydroxyhexanoic Acid [extracellular] | several | 2.6.1.2 | - | 8371066 Closed in the default model.
Transport of 7-Hydroxy-Octanoate, Extracellular | 7-Hydroxy-Octanoate [cytosol] => 7-Hydroxy-Octanoate [extracellular] | several | - | - | 8799296, 2094705 Closed in the default model.
Transport of Ethylmalonic Acid | Ethylmalonic Acid [cytosol] => Ethylmalonic Acid [extracellular] | several | - | - | 500826, 8283379, 22133302, 8725270 Closed in the default model.
Transport of Hexanoyl-Glycine | Hexanoyl-Glycine [cytosol] => Hexanoyl-Glycine [extracellular] | several | - | - | 500826, 8283379, 22133302, 8725270 Closed in the default model.
Transport of Methyl-Succinate | Methyl-Succinate [cytosol] => Methyl-Succinate [extracellular] | several | - | - | 8799296, 2094705 Closed in the default model.
Transport of Suberyl-Glycine | Suberyl-Glycine [cytosol] => Suberyl-Glycine [extracellular] | several | - | - | 2775902, 947635 Closed in the default model.
Transport of 4-Hydroxy-Butyrate, Mitochondrial | 4-Hydroxy-Butyrate [mitochondria] => 4-Hydroxy-Butyrate [cytosol] | several | - | - | 9553943, 3126356
Transport of 4-Hydroxy-Butyrate, Extracellular | 4-Hydroxy-Butyrate [cytosol] => 4-Hydroxy-Butyrate [extracellular] | several | - | - | 9553943, 3126356
1-Alkyl 2-Acylglycerol 3-Phosphocholine Transport | 1-alkyl-2-lysoglycerol-3-phosphocholine [cytosol] + ATP [cytosol] + H2O [cytosol] => 1-alkyl-2-lysoglycerol-3-phosphocholine [extracellular] + ADP [cytosol] + H+ [cytosol] + Pi [cytosol] | several | 3.6.3.44, 3.6.3.1 | ABCB4 or ATP8B1 or ATP8B2 or ABCA1 or ATP10A | 9070263, 11355874, 25947375 Closed in the default model.
Transport of 1-Alkyl 2-Acteylglycerol 3-Phosphocholine | 2-acetyl-1-alkyl-sn-glycero-3-phosphocholine [cytosol] + ATP [cytosol] + H2O [cytosol] => 2-acetyl-1-alkyl-sn-glycero-3-phosphocholine [extracellular] + ADP [cytosol] + H+ [cytosol] + Pi [cytosol] | several | 3.6.3.44, 3.6.3.1 | ABCB4 or ATP8B1 or ATP8B2 or ABCA1 or ATP10A | 9070263, 11355874, 25947375 Closed in the default model.
Transport of Sphingomyeline | SM pool [cytosol] => SM pool [extracellular] | several | - | - | - Closed in the default model.
Extracellular Transport of Digalactosylceramidesulfate, Active Transport | ATP [cytosol] + digalactosylceramidesulfate [cytosol] + H2O [cytosol] => ADP [cytosol] + digalactosylceramidesulfate [extracellular] + H+ [cytosol] + Pi [cytosol] | several | 3.6.3.44 | ABCB1 or ABCC1 | - Closed in the default model.
Extracellular Transport of Sphingomyeline, Active Transport | ATP [cytosol] + H2O [cytosol] + SM pool [cytosol] => ADP [cytosol] + H+ [cytosol] + Pi [cytosol] + SM pool [extracellular] | several | 3.6.3.44 | ABCB1 or ABCC1 | - Closed in the default model.
Transport of 2-Hydroxy-Glutarate, Extracellular | 2-Hydroxy-Glutarate [cytosol] => 2-Hydroxy-Glutarate [extracellular] | several | - | - | 16573641 Closed in the default model.
Transport of Glutarate, Extracellular | Glutarate [cytosol] => Glutarate [extracellular] | several | - | - | - Closed in the default model.
Transport of 7Z, 10Z-Hexadecadienoic Acid into Cytosol | 7Z,10Z-Hexadecadienoic Acid [mitochondria] + H+ [inner mitochondria] => H+ [mitochondria] + 7Z,10Z-Hexadecadienoic Acid [cytosol] | several | - | UCP1 | 20388489, 18628202, 11446442, 10428973
Transport of 7Z, 10Z-Hexadecadienoic Acid into Extracellular Space | ATP [cytosol] + H2O [cytosol] + 7Z,10Z-Hexadecadienoic Acid [cytosol] => ADP [cytosol] + H+ [cytosol] + Pi [cytosol] + 7Z,10Z-Hexadecadienoic Acid [extracellular] | several | - | - | 24653705, 9831619, 5555776, 23104810
Transport of 7, 10, 13-Hexadecatrienoic Acid into Cytosol | (Z,Z,Z)-7,10,13-Hexadecatrienoic Acid [mitochondria] + H+ [inner mitochondria] => H+ [mitochondria] + (Z,Z,Z)-7,10,13-Hexadecatrienoic Acid [cytosol] | several | - | UCP1 | 20388489, 18628202, 11446442, 10428973
Transport of 7, 10, 13-Hexadecatrienoic Acid into Extracellular Space | ATP [cytosol] + H2O [cytosol] + (Z,Z,Z)-7,10,13-Hexadecatrienoic Acid [cytosol] => ADP [cytosol] + H+ [cytosol] + Pi [cytosol] + (Z,Z,Z)-7,10,13-Hexadecatrienoic Acid [extracellular] | several | - | - | 24653705, 9831619, 5555776, 23104810
Transport of Trans-Delta-2-Heptadecanoic Acid, Mitochondrial | Trans-Delta-2-Heptadecanoic Acid [mitochondria] + H+ [inner mitochondria] => H+ [mitochondria] + Trans-Delta-2-Heptadecanoic Acid [cytosol] | several | - | UCP1 | 20388489, 18628202, 11446442, 10428973
Transport of Trans-Delta-2-Heptadecanoic Acid, Extracellular | ATP [cytosol] + H2O [cytosol] + Trans-Delta-2-Heptadecanoic Acid [cytosol] => ADP [cytosol] + H+ [cytosol] + Pi [cytosol] + Trans-Delta-2-Heptadecanoic Acid [extracellular] | several | - | - | 24653705, 9831619, 5555776, 23104810
Transport of Trans, Cis, Cis-2, 11, 14-Eicosatrienoic Acid | ATP [cytosol] + H2O [cytosol] + Trans,Cis,Cis-2,11,14-Eicosatrienoic Acid [cytosol] => ADP [cytosol] + H+ [cytosol] + Pi [cytosol] + Trans,Cis,Cis-2,11,14-Eicosatrienoic Acid [extracellular] | several | - | - | -
Transport of 5, 8, 11, 14, 17-Eicosapentenoic Acid, Mitochondrial | 5,8,11,14,17-Eicosapentenoic Acid [mitochondria] + H+ [inner mitochondria] => H+ [mitochondria] + 5,8,11,14,17-Eicosapentenoic Acid [cytosol] | several | - | UCP1 | 20388489, 18628202, 11446442, 10428973
Transport of 5, 8, 11, 14, 17-Eicosapentenoic Acid, Extracellular Space | ATP [cytosol] + H2O [cytosol] + 5,8,11,14,17-Eicosapentenoic Acid [cytosol] => ADP [cytosol] + H+ [cytosol] + Pi [cytosol] + 5,8,11,14,17-Eicosapentenoic Acid [extracellular] | several | - | - | 24653705, 9831619, 5555776, 23104810
Transport of Androst-4-Ene-3, 17-Dione, Extracellular | 4-androstene-3,17-dione [cytosol] + ATP [cytosol] + H2O [cytosol] => ADP [cytosol] + H+ [cytosol] + Pi [cytosol] + 4-androstene-3,17-dione [extracellular] | several | - | ABCB1 | 15290871
Transport of 5Alpha-Androstane-3Alpha, 17Beta-Diol, Extracellular | 5alpha-androstane-3alpha,17beta-diol [cytosol] + ATP [cytosol] + H2O [cytosol] => ADP [cytosol] + H+ [cytosol] + Pi [cytosol] + 5alpha-androstane-3alpha,17beta-diol [extracellular] | several | - | ABCB1 | 15290871
Transport of 2-Hydroxyestradiol-17Beta, Extracellular | 2-hydroxyestradiol-17beta [cytosol] + ATP [cytosol] + H2O [cytosol] => ADP [cytosol] + H+ [cytosol] + Pi [cytosol] + 2-hydroxyestradiol-17beta [extracellular] | several | - | ABCB1 | 15290871 Closed in the default model.
Transport of 2-Methoxyestrone, Extracellular | 2-methoxyestrone [cytosol] + ATP [cytosol] + H2O [cytosol] => ADP [cytosol] + H+ [cytosol] + Pi [cytosol] + 2-methoxyestrone [extracellular] | several | - | ABCB1 | 15290871 Closed in the default model.
Transport of 2-Methoxyestradiol-17Beta, Extracellular | 2-methoxyestradiol-17beta [cytosol] + ATP [cytosol] + H2O [cytosol] => ADP [cytosol] + H+ [cytosol] + Pi [cytosol] + 2-methoxyestradiol-17beta [extracellular] | several | - | ABCB1 | 15290871
Transport of 21-Hydroxyallopregnanolone, Extracellular | 21-hydroxyallopregnanolone [cytosol] + ATP [cytosol] + H2O [cytosol] => ADP [cytosol] + H+ [cytosol] + Pi [cytosol] + 21-hydroxyallopregnanolone [extracellular] | several | - | ABCB1 | 15290871
Transport of 11-Deoxycortisol, Extracellular | 11-deoxycortisol [cytosol] + ATP [cytosol] + H2O [cytosol] => ADP [cytosol] + H+ [cytosol] + Pi [cytosol] + 11-deoxycortisol [extracellular] | several | - | ABCB1 | 15290871
Transport of 11-Deoxycorticosterone, Extracellular | 11-deoxycorticosterone [cytosol] + ATP [cytosol] + H2O [cytosol] => ADP [cytosol] + H+ [cytosol] + Pi [cytosol] + 11-deoxycorticosterone [extracellular] | several | - | ABCB1 | 15290871
Transport of Pregnenolone, Extracellular | ATP [cytosol] + H2O [cytosol] + pregnenolone [cytosol] => ADP [cytosol] + H+ [cytosol] + Pi [cytosol] + pregnenolone [extracellular] | several | - | ABCB1 | 15290871
Transport of Allopregnanolone, Extracellular | allopregnanolone [cytosol] + ATP [cytosol] + H2O [cytosol] => ADP [cytosol] + H+ [cytosol] + Pi [cytosol] + allopregnanolone [extracellular] | several | - | ABCB1 | 15290871
Transport of 17Alpha-Hydroxyprogesterone, Extracellular | 17alpha-hydroxyprogesterone [cytosol] + ATP [cytosol] + H2O [cytosol] => ADP [cytosol] + H+ [cytosol] + Pi [cytosol] + 17alpha-hydroxyprogesterone [extracellular] | several | - | ABCB1 | 15290871
Transport of 17Alpha-Hydroxypregnenolone, Extracellular | 17alpha-hydroxypregnenolone [cytosol] + ATP [cytosol] + H2O [cytosol] => ADP [cytosol] + H+ [cytosol] + Pi [cytosol] + 17alpha-hydroxypregnenolone [extracellular] | several | - | ABCB1 | 15290871
Transport of 5Alpha-Pregnane-3, 20-Dione, Extracellular | 5alpha-pregnane-3,20-dione [cytosol] + ATP [cytosol] + H2O [cytosol] => ADP [cytosol] + H+ [cytosol] + Pi [cytosol] + 5alpha-pregnane-3,20-dione [extracellular] | several | - | ABCB1 | 15290871
Transport of Pregnenolone Sulfate, Extracellular | ATP [cytosol] + H2O [cytosol] + pregnenolone sulfate [cytosol] => ADP [cytosol] + H+ [cytosol] + Pi [cytosol] + pregnenolone sulfate [extracellular] | several | - | ABCB1 | 15290871
Transport of 17Alpha-Hydroxypregnenolone Sulfate, Extracellular | 17alpha-hydroxypregnenolone sulfate [cytosol] + ATP [cytosol] + H2O [cytosol] => ADP [cytosol] + H+ [cytosol] + Pi [cytosol] + 17alpha-hydroxypregnenolone sulfate [extracellular] | several | - | ABCB1 | 15290871
Transport (ATP-Dependent) into Extracellular Space | 4-hydroxy-2-nonenal [cytosol] + ATP [cytosol] + H2O [cytosol] => ADP [cytosol] + H+ [cytosol] + Pi [cytosol] + 4-hydroxy-2-nonenal [extracellular] | several | 3.6.3.44 | ABCC1 | 17121932
Transport by Glut-5 Transporter into Extracellular Space | D-glucarate [extracellular] => D-glucarate [cytosol] | several | - | SLC2A5 | 23084044 Closed in the default model.
2-Hydroxyphenylacetate Proton Symport, Cytosol | 2-hydroxyphenylacetate [cytosol] + H+ [cytosol] <=> H+ [extracellular] + 2-hydroxyphenylacetate [extracellular] | several | 3.6.3.44 | SLC16A1 | 15686408
N (8)-Acetylspermidinium Transport, Cytosol | N8-acetylspermidine [cytosol] <=> N8-acetylspermidine [extracellular] | several | - | SLC22A1 | 23851697
Facilitated Diffusion Through Uniport Oct2 into Extracellular Space | N-methylsalsolinol [cytosol] => N-methylsalsolinol [extracellular] | several | - | SLC22A2 | 17460754 Closed in the default model.
Transport by Pmat Transporter into Extracellular Space | H+ [cytosol] + N-methylsalsolinol [cytosol] <=> H+ [extracellular] + N-methylsalsolinol [extracellular] | several | 3.6.3.44 | SLC29A4 | 26376205
Facilitated Diffusion Through Uniport Oct2 into Extracellular Space | salsolinol [cytosol] <=> salsolinol [extracellular] | several | 3.6.3.44 | SLC22A2 | 17460754
Transport by Monocarboxylate Transporter-2 into Extracellular Space | H+ [extracellular] + 2-oxobutyrate [extracellular] <=> 2-oxobutyrate [cytosol] + H+ [cytosol] | several | - | SLC16A7 | 9786900, 17502341
MAR05348 | 2-oxobutyrate [cytosol] + H+ [cytosol] => 2-oxobutyrate [mitochondria] + H+ [mitochondria] | several | - | SLC16A8 or SLC16A6 or SLC16A7 or SLC16A3 or SLC16A1 or SLC16A4 or SLC16A5 | 12107270, 12739169, 12829793, 17245649, 18375207, 8476015, 8557697, 9786900
MAR05349 | 2-oxobutyrate [mitochondria] + H+ [inner mitochondria] => 2-oxobutyrate [cytosol] + H+ [mitochondria] | several | - | SLC16A8 or SLC16A6 or SLC16A7 or SLC16A3 or SLC16A1 or SLC16A4 or SLC16A5 | 17603022, 6240978, 7876265 Closed in the default model.
Transport by ABCg2 into Extracellular Space | ATP [cytosol] + H2O [cytosol] + protoporphyrin [cytosol] => ADP [cytosol] + H+ [cytosol] + Pi [cytosol] + protoporphyrin [extracellular] | several | 3.6.3.44 | ABCG2 | 20705604
Tyraminium Proton Symport, Cytosol | H+ [cytosol] + tyramine [cytosol] <=> H+ [extracellular] + tyramine [extracellular] | several | 3.6.3.44 | SLC29A4 | 16099839
Tryptaminium Transport, Cytosol | H+ [cytosol] + tryptamine [cytosol] <=> H+ [extracellular] + tryptamine [extracellular] | several | - | SLC29A4 | 16099839, 22396231
Transport in via Sodium Symport into Extracellular Space | Na+ [extracellular] + selenomethionine [extracellular] => Na+ [cytosol] + selenomethionine [cytosol] | several | - | (CLTRN and SLC6A19) or (ACE2 and SLC6A19) or SLC38A1 or SLC38A2 or SLC22A5 or SLC6A14 | 2723818 Closed in the default model.
Assumed Passive Diffusion into Extracellular Space | selenomethionine [extracellular] <=> selenomethionine [cytosol] | several | - | - | -

Subsystem: Transport reactions